One subsystem of SRR9220772.asm1 (Gibbons-Lab/2021_microbiome_course_data), a genome-scale metabolic model of an organism or community that the file does not name: 7 reactions and 4 genes.
The model file names no subsystems; reactions are grouped by the subsystem or pathway that their identifiers have in BiGG, VMH, KEGG or MetaCyc, so a group may be only a fragment of its pathway.

reaction | equation | compartment | EC | gene rule | PMID
Allantoinase | Allantoin + H2O => Allantoate + H+ | cytosol | 3.5.2.5 | k141_18_201 | -
Carboxylic acid dissociation | CO2 + H2O <=> Carbonic acid | cytosol | - | k141_7_20 | -
Nitrite Reductase (Ubiquinole-8, periplasm) | 2 H+ [periplasm] + Nitrite [periplasm] + 3 Ubiquinol-8 [cytosol] => 2 H2O [periplasm] + Ammonium [periplasm] + 3 Ubiquinone-8 [cytosol] | several | - | - | -
Nitrite Reductase (Menaquinole-8, periplasm) | 2 H+ [periplasm] + 3 Menaquinol 8 [cytosol] + Nitrite [periplasm] => 2 H2O [periplasm] + 3 Menaquinone 8 [cytosol] + Ammonium [periplasm] | several | - | - | -
Ureidoglycolate hydrolase | H2O + 2 H+ + (-)-Ureidoglycolate => CO2 + Glyoxylate + 2 Ammonium | cytosol | 3.5.1.116, 3.5.3.19 | - | -
Glutamate dehydrogenase (NAD) | L-Glutamate + H2O + NAD+ <=> 2-Oxoglutarate + 2 H+ + NADH + Ammonia | cytosol | 1.4.1.2, 1.4.1.3, 1.4.1.4 | k141_7_15 | -
L-glutamate ferredoxin oxidoreductase | 2-Oxoglutarate + 2 Reduced ferredoxin + L-Glutamine + 2 H+ => 2 Oxidized ferredoxin + 2 L-Glutamate | cytosol | 1.4.7.1 | k141_18_213 | -

Subsystem: Nitrogen metabolism